One subsystem of Achromobacter xylosoxidans GCA_001299415.1 (cristalzucsd/Achromobacter_xylosoxidans), a genome-scale metabolic model of Achromobacter xylosoxidans: 14 reactions and 17 genes.
The model file names no subsystems; reactions are grouped by the subsystem or pathway that their identifiers have in BiGG, VMH, KEGG or MetaCyc, so a group may be only a fragment of its pathway.

1. Phosphoribosylpyrophosphate synthetase, EC 2.7.6.1
   Alpha-D-Ribose 5-phosphate + ATP <=> H+ + 5-Phospho-alpha-D-ribose 1-diphosphate + AMP  (cytoplasm)
   Genes: G_CUK03290__46__1 [CUK03290.1]
   MetaNetX MNXR103215

2. ATP phosphoribosyltransferase, EC 2.4.2.17
   ATP + 5-Phospho-alpha-D-ribose 1-diphosphate => 1-(5-Phosphoribosyl)-ATP + Diphosphate  (cytoplasm)
   Genes: G_CUK12566__46__1 [CUK12566.1] and G_CUK22563__46__1 [CUK22563.1]
   Rhea 18476, 18475; KEGG R01071; MetaNetX MNXR96132

3. Phosphoribosyl-ATP pyrophosphatase, EC 3.6.1.31
   1-(5-Phosphoribosyl)-ATP + H2O => 1-(5-Phosphoribosyl)-AMP + H+ + Diphosphate  (cytoplasm)
   Genes: G_CUK12520__46__1 [CUK12520.1]
   Rhea 22829, 22828; KEGG R04035; MetaNetX MNXR103155

4. Phosphoribosyl-AMP cyclohydrolase, EC 3.5.4.19
   1-(5-Phosphoribosyl)-AMP + H2O => 1-(5-Phosphoribosyl)-5-[(5-phosphoribosylamino)methylideneamino]imidazole-4-carboxamide  (cytoplasm)
   Genes: G_CUK12524__46__1 [CUK12524.1]
   Rhea 20049, 20050; KEGG R04037; MetaNetX MNXR103154

5. 1-(5-phosphoribosyl)-5-[(5-phosphoribosylamino)methylideneamino)imidazole-4-carboxamide isomerase, EC 5.3.1.16
   1-(5-Phosphoribosyl)-5-[(5-phosphoribosylamino)methylideneamino]imidazole-4-carboxamide <=> 5-[(5-phospho-1-deoxyribulos-1-ylamino)methylideneamino]-1-(5-phosphoribosyl)imidazole-4-carboxamide  (cytoplasm)
   Rhea 15471, 15472; KEGG R04640; MetaNetX MNXR103169

6. Imidazole-glycerol-3-phosphate synthase, EC 4.1.3.-, 2.4.2.-
   L-Glutamine + 5-[(5-phospho-1-deoxyribulos-1-ylamino)methylideneamino]-1-(5-phosphoribosyl)imidazole-4-carboxamide => H+ + 5-Amino-1-(5-Phospho-D-ribosyl)imidazole-4-carboxamide + D-erythro-1-(Imidazol-4-yl)glycerol 3-phosphate + L-Glutamate  (cytoplasm)
   Genes: G_CUK12537__46__1 [CUK12537.1] and G_CUK12530__46__1 [CUK12530.1]
   Rhea 24796, 24794; KEGG R04558; MetaNetX MNXR100811

7. Imidazoleglycerol-phosphate dehydratase, EC 4.2.1.19
   D-erythro-1-(Imidazol-4-yl)glycerol 3-phosphate => 3-(Imidazol-4-yl)-2-oxopropyl phosphate + H2O  (cytoplasm)
   Genes: G_CUK12546__46__1 [CUK12546.1]
   Rhea 11041, 11043; KEGG R03457; MetaNetX MNXR100813

8. Histidinol-phosphate transaminase, EC 2.6.1.9
   L-Glutamate + 3-(Imidazol-4-yl)-2-oxopropyl phosphate => 2-Oxoglutarate + L-Histidinol phosphate  (cytoplasm)
   Genes: G_CUK12553__46__1 [CUK12553.1] or G_CUK22550__46__1 [CUK22550.1]
   Rhea 23747, 23745; KEGG R03243; MetaNetX MNXR95852

9. Histidinol-phosphatase, EC 3.1.3.15
   L-Histidinol phosphate + H2O => Phosphate + L-Histidinol  (cytoplasm)
   Genes: G_CUJ87999__46__1 [CUJ87999.1] or G_CUK10924__46__1 [CUK10924.1]
   Rhea 14466, 14467; KEGG R03013; MetaNetX MNXR100642

10. Histidinol dehydrogenase, EC 1.1.1.23
   2 Nicotinamide adenine dinucleotide + H2O + L-Histidinol => 3 H+ + L-Histidine + 2 Nicotinamide adenine dinucleotide - reduced  (cytoplasm)
   Genes: G_CUK12559__46__1 [CUK12559.1]
   Rhea 20641, 20642; KEGG R01158; MetaNetX MNXR100587

11. Histidase r, EC 4.3.1.3
   L-Histidine => Ammonium + Urocanate  (cytoplasm)
   Genes: G_CUK13115__46__1 [CUK13115.1]

12. Urocanase, EC 4.2.1.49
   H2O + Urocanate => 4-Imidazolone-5-propanoate  (cytoplasm)
   Genes: G_CUK13101__46__1 [CUK13101.1]

13. 4 Imidazolone 5 propanoate propionase
   H2O + 4-Imidazolone-5-propanoate => N-Formimino-L-glutamate  (cytoplasm)
   Genes: G_CUK13122__46__1 [CUK13122.1]

14. N Formimino L glutamate formiminohydrolase
   H2O + N-Formimino-L-glutamate => L-Glutamate + Formamide  (cytoplasm)
   Genes: G_CUK01481__46__1 [CUK01481.1]

Genes: G_CUK12566__46__1, G_CUK22563__46__1, G_CUK12559__46__1, G_CUK12546__46__1, G_CUK03290__46__1, G_CUK12520__46__1, G_CUK12524__46__1, G_CUK12553__46__1, G_CUK22550__46__1, G_CUJ87999__46__1, G_CUK10924__46__1, G_CUK13115__46__1, G_CUK13101__46__1, G_CUK13122__46__1, G_CUK01481__46__1, G_CUK12537__46__1, G_CUK12530__46__1

Subsystem: Histidine metabolism